# Metabolic pathways - Comamonas squillarum (part 1 of 5)
KEGG pathway csqu01100
Organism: Comamonas squillarum (Prokaryotes > Bacteria > Betaproteobacteria > Comamonas)
The steps and any description are KEGG's general ones. This genome's genes are matched to them by orthology.
Only part of this genome's gene assignments is listed here.
Class: Pathway map

Fatty acid biosynthesis, elongation (module M00083, complete in this genome)
1. Acetyl-[acyl-carrier protein] + Malonyl-[acyl-carrier protein] <=> Acetoacetyl-[acp]. Acetyl-[acyl-carrier protein] + Malonyl-[acyl-carrier protein] <=> Acetoacetyl-[acp] + CO2 + Acyl-carrier protein (R04355, EC 2.3.1.41). Catalysed by 3-oxoacyl-[acyl-carrier-protein] synthase I: fabB (N4T19_19470).
2. Acetoacetyl-[acp] <=> (3R)-3-Hydroxybutanoyl-[acyl-carrier protein]. Reaction R04533.
3. (3R)-3-Hydroxybutanoyl-[acyl-carrier protein] <=> But-2-enoyl-[acyl-carrier protein]. (3R)-3-Hydroxybutanoyl-[acyl-carrier protein] <=> But-2-enoyl-[acyl-carrier protein] + H2O (R04428, EC 4.2.1.59). Catalysed by 3-hydroxyacyl-[acyl-carrier protein] dehydratase / trans-2-decenoyl-[acyl-carrier protein] isomerase: fabA (N4T19_19465); 3-hydroxyacyl-[acyl-carrier-protein] dehydratase: fabZ (N4T19_06885).
4. But-2-enoyl-[acyl-carrier protein] <=> Butyryl-[acp]. Butyryl-[acp] + NAD+ <=> But-2-enoyl-[acyl-carrier protein] + NADH + H+ (R04429, EC 1.3.1.9). Catalysed by enoyl-[acyl-carrier protein] reductase I: fabI (N4T19_06285). Alternatively: Butyryl-[acp] + NADP+ <=> But-2-enoyl-[acyl-carrier protein] + NADPH + H+ (R04430, EC 1.3.1.10). Catalysed by enoyl-[acyl-carrier protein] reductase I: fabI.
5. Butyryl-[acp] + Malonyl-[acyl-carrier protein] <=> 3-Oxohexanoyl-[acp]. Butyryl-[acp] + Malonyl-[acyl-carrier protein] <=> 3-Oxohexanoyl-[acp] + CO2 + Acyl-carrier protein (R04952, EC 2.3.1.41). Catalysed by 3-oxoacyl-[acyl-carrier-protein] synthase I: fabB.
6. 3-Oxohexanoyl-[acp] <=> (3R)-3-Hydroxyhexanoyl-[acyl-carrier protein]. Reaction R04953.
7. (3R)-3-Hydroxyhexanoyl-[acyl-carrier protein] <=> trans-Hex-2-enoyl-[acp]. (3R)-3-Hydroxyhexanoyl-[acyl-carrier protein] <=> trans-Hex-2-enoyl-[acp] + H2O (R04954, EC 4.2.1.59). Catalysed by 3-hydroxyacyl-[acyl-carrier protein] dehydratase / trans-2-decenoyl-[acyl-carrier protein] isomerase: fabA; 3-hydroxyacyl-[acyl-carrier-protein] dehydratase: fabZ.
8. trans-Hex-2-enoyl-[acp] <=> Hexanoyl-[acp]. Hexanoyl-[acp] + NAD+ <=> trans-Hex-2-enoyl-[acp] + NADH + H+ (R04955, EC 1.3.1.9). Catalysed by enoyl-[acyl-carrier protein] reductase I: fabI. Alternatively: Hexanoyl-[acp] + NADP+ <=> trans-Hex-2-enoyl-[acp] + NADPH + H+ (R04956, EC 1.3.1.10). Catalysed by enoyl-[acyl-carrier protein] reductase I: fabI.
9. Hexanoyl-[acp] + Malonyl-[acyl-carrier protein] <=> 3-Oxooctanoyl-[acp]. Hexanoyl-[acp] + Malonyl-[acyl-carrier protein] <=> 3-Oxooctanoyl-[acp] + CO2 + Acyl-carrier protein (R04957, EC 2.3.1.41). Catalysed by 3-oxoacyl-[acyl-carrier-protein] synthase I: fabB.
10. 3-Oxooctanoyl-[acp] <=> (3R)-3-Hydroxyoctanoyl-[acyl-carrier protein]. Reaction R04536.
11. (3R)-3-Hydroxyoctanoyl-[acyl-carrier protein] <=> trans-Oct-2-enoyl-[acp]. (3R)-3-Hydroxyoctanoyl-[acyl-carrier protein] <=> trans-Oct-2-enoyl-[acp] + H2O (R04537, EC 4.2.1.59). Catalysed by 3-hydroxyacyl-[acyl-carrier protein] dehydratase / trans-2-decenoyl-[acyl-carrier protein] isomerase: fabA; 3-hydroxyacyl-[acyl-carrier-protein] dehydratase: fabZ.
12. trans-Oct-2-enoyl-[acp] <=> Octanoyl-[acp]. Octanoyl-[acp] + NAD+ <=> trans-Oct-2-enoyl-[acp] + NADH + H+ (R04958, EC 1.3.1.9). Catalysed by enoyl-[acyl-carrier protein] reductase I: fabI. Alternatively: Octanoyl-[acp] + NADP+ <=> trans-Oct-2-enoyl-[acp] + NADPH + H+ (R04959, EC 1.3.1.10). Catalysed by enoyl-[acyl-carrier protein] reductase I: fabI.
13. Octanoyl-[acp] + Malonyl-[acyl-carrier protein] <=> 3-Oxodecanoyl-[acp]. Octanoyl-[acp] + Malonyl-[acyl-carrier protein] <=> 3-Oxodecanoyl-[acp] + CO2 + Acyl-carrier protein (R04960, EC 2.3.1.41). Catalysed by 3-oxoacyl-[acyl-carrier-protein] synthase I: fabB.
14. 3-Oxodecanoyl-[acp] <=> (3R)-3-Hydroxydecanoyl-[acyl-carrier protein]. Reaction R04534.
15. (3R)-3-Hydroxydecanoyl-[acyl-carrier protein] <=> trans-Dec-2-enoyl-[acp]. (3R)-3-Hydroxydecanoyl-[acyl-carrier protein] <=> trans-Dec-2-enoyl-[acp] + H2O (R04535, EC 4.2.1.59). Catalysed by 3-hydroxyacyl-[acyl-carrier protein] dehydratase / trans-2-decenoyl-[acyl-carrier protein] isomerase: fabA; 3-hydroxyacyl-[acyl-carrier-protein] dehydratase: fabZ.
16. trans-Dec-2-enoyl-[acp] <=> Decanoyl-[acp]. Decanoyl-[acp] + NAD+ <=> trans-Dec-2-enoyl-[acp] + NADH + H+ (R04961, EC 1.3.1.9). Catalysed by enoyl-[acyl-carrier protein] reductase I: fabI. Alternatively: Decanoyl-[acp] + NADP+ <=> trans-Dec-2-enoyl-[acp] + NADPH + H+ (R04962, EC 1.3.1.10). Catalysed by enoyl-[acyl-carrier protein] reductase I: fabI.
17. Decanoyl-[acp] + Malonyl-[acyl-carrier protein] <=> 3-Oxododecanoyl-[acp]. Decanoyl-[acp] + Malonyl-[acyl-carrier protein] <=> 3-Oxododecanoyl-[acp] + CO2 + Acyl-carrier protein (R04963, EC 2.3.1.41). Catalysed by 3-oxoacyl-[acyl-carrier-protein] synthase I: fabB.
18. 3-Oxododecanoyl-[acp] <=> (3R)-3-Hydroxydodecanoyl-[acyl-carrier protein]. Reaction R04964.
19. (3R)-3-Hydroxydodecanoyl-[acyl-carrier protein] <=> trans-Dodec-2-enoyl-[acp]. (3R)-3-Hydroxydodecanoyl-[acyl-carrier protein] <=> trans-Dodec-2-enoyl-[acp] + H2O (R04965, EC 4.2.1.59). Catalysed by 3-hydroxyacyl-[acyl-carrier protein] dehydratase / trans-2-decenoyl-[acyl-carrier protein] isomerase: fabA; 3-hydroxyacyl-[acyl-carrier-protein] dehydratase: fabZ.
20. trans-Dodec-2-enoyl-[acp] <=> Dodecanoyl-[acyl-carrier protein]. Dodecanoyl-[acyl-carrier protein] + NAD+ <=> trans-Dodec-2-enoyl-[acp] + NADH + H+ (R04724, EC 1.3.1.9). Catalysed by enoyl-[acyl-carrier protein] reductase I: fabI. Alternatively: Dodecanoyl-[acyl-carrier protein] + NADP+ <=> trans-Dodec-2-enoyl-[acp] + NADPH + H+ (R04725, EC 1.3.1.10). Catalysed by enoyl-[acyl-carrier protein] reductase I: fabI.
21. Dodecanoyl-[acyl-carrier protein] + Malonyl-[acyl-carrier protein] <=> 3-Oxotetradecanoyl-[acp]. Dodecanoyl-[acyl-carrier protein] + Malonyl-[acyl-carrier protein] <=> 3-Oxotetradecanoyl-[acp] + CO2 + Acyl-carrier protein (R04726, EC 2.3.1.41). Catalysed by 3-oxoacyl-[acyl-carrier-protein] synthase I: fabB.
22. 3-Oxotetradecanoyl-[acp] <=> (3R)-3-Hydroxytetradecanoyl-[acyl-carrier protein]. Reaction R04566.
23. (3R)-3-Hydroxytetradecanoyl-[acyl-carrier protein] <=> trans-Tetradec-2-enoyl-[acp]. (3R)-3-Hydroxytetradecanoyl-[acyl-carrier protein] <=> trans-Tetradec-2-enoyl-[acp] + H2O (R04568, EC 4.2.1.59). Catalysed by 3-hydroxyacyl-[acyl-carrier protein] dehydratase / trans-2-decenoyl-[acyl-carrier protein] isomerase: fabA; 3-hydroxyacyl-[acyl-carrier-protein] dehydratase: fabZ.
24. trans-Tetradec-2-enoyl-[acp] <=> Tetradecanoyl-[acp]. Tetradecanoyl-[acp] + NAD+ <=> trans-Tetradec-2-enoyl-[acp] + NADH + H+ (R04966, EC 1.3.1.9). Catalysed by enoyl-[acyl-carrier protein] reductase I: fabI. Alternatively: Tetradecanoyl-[acp] + NADP+ <=> trans-Tetradec-2-enoyl-[acp] + NADPH + H+ (R04967, EC 1.3.1.10). Catalysed by enoyl-[acyl-carrier protein] reductase I: fabI.
25. Tetradecanoyl-[acp] + Malonyl-[acyl-carrier protein] <=> 3-Oxohexadecanoyl-[acp]. Tetradecanoyl-[acp] + Malonyl-[acyl-carrier protein] <=> 3-Oxohexadecanoyl-[acp] + CO2 + Acyl-carrier protein (R04968, EC 2.3.1.41). Catalysed by 3-oxoacyl-[acyl-carrier-protein] synthase I: fabB.
26. 3-Oxohexadecanoyl-[acp] <=> (3R)-3-Hydroxypalmitoyl-[acyl-carrier protein]. Reaction R04543.
27. (3R)-3-Hydroxypalmitoyl-[acyl-carrier protein] <=> trans-Hexadec-2-enoyl-[acp]. (3R)-3-Hydroxypalmitoyl-[acyl-carrier protein] <=> trans-Hexadec-2-enoyl-[acp] + H2O (R04544, EC 4.2.1.59). Catalysed by 3-hydroxyacyl-[acyl-carrier protein] dehydratase / trans-2-decenoyl-[acyl-carrier protein] isomerase: fabA; 3-hydroxyacyl-[acyl-carrier-protein] dehydratase: fabZ.
28. trans-Hexadec-2-enoyl-[acp] <=> Hexadecanoyl-[acp]. Hexadecanoyl-[acp] + NAD+ <=> trans-Hexadec-2-enoyl-[acp] + NADH + H+ (R04969, EC 1.3.1.9). Catalysed by enoyl-[acyl-carrier protein] reductase I: fabI. Alternatively: Hexadecanoyl-[acp] + NADP+ <=> trans-Hexadec-2-enoyl-[acp] + NADPH + H+ (R04970, EC 1.3.1.10). Catalysed by enoyl-[acyl-carrier protein] reductase I: fabI.

beta-Oxidation (module M00087, complete in this genome)
1. Palmitoyl-CoA <=> trans-Hexadec-2-enoyl-CoA. Palmitoyl-CoA + FAD <=> trans-Hexadec-2-enoyl-CoA + FADH2 (R01279, EC 1.3.8.7). Catalysed by acyl-CoA dehydrogenase: N4T19_06170.
2. trans-Hexadec-2-enoyl-CoA <=> (S)-3-Hydroxyhexadecanoyl-CoA. Reaction R04738.
3. (S)-3-Hydroxyhexadecanoyl-CoA <=> 3-Oxopalmitoyl-CoA. (S)-3-Hydroxyhexadecanoyl-CoA + NAD+ <=> 3-Oxopalmitoyl-CoA + NADH + H+ (R04737, EC 1.1.1.35). Catalysed by 3-hydroxyacyl-CoA dehydrogenase: N4T19_11110.
4. 3-Oxopalmitoyl-CoA <=> Tetradecanoyl-CoA + Acetyl-CoA. Tetradecanoyl-CoA + Acetyl-CoA <=> CoA + 3-Oxopalmitoyl-CoA (R03991, EC 2.3.1.16). Catalysed by acetyl-CoA acyltransferase: N4T19_01485.
5. Tetradecanoyl-CoA <=> trans-Tetradec-2-enoyl-CoA. Tetradecanoyl-CoA + FAD <=> trans-Tetradec-2-enoyl-CoA + FADH2 (R03990, EC 1.3.8.7). Catalysed by acyl-CoA dehydrogenase: N4T19_06170.
6. trans-Tetradec-2-enoyl-CoA <=> (S)-3-Hydroxytetradecanoyl-CoA. Reaction R04740.
7. (S)-3-Hydroxytetradecanoyl-CoA <=> 3-Oxotetradecanoyl-CoA. (S)-3-Hydroxytetradecanoyl-CoA + NAD+ <=> 3-Oxotetradecanoyl-CoA + NADH (R04739, EC 1.1.1.35). Catalysed by 3-hydroxyacyl-CoA dehydrogenase: N4T19_11110.
8. 3-Oxotetradecanoyl-CoA <=> Lauroyl-CoA + Acetyl-CoA. Lauroyl-CoA + Acetyl-CoA <=> CoA + 3-Oxotetradecanoyl-CoA (R03858, EC 2.3.1.16). Catalysed by acetyl-CoA acyltransferase: N4T19_01485.
9. Lauroyl-CoA <=> 2-trans-Dodecenoyl-CoA. Lauroyl-CoA + FAD <=> 2-trans-Dodecenoyl-CoA + FADH2 (R03857, EC 1.3.8.7). Catalysed by acyl-CoA dehydrogenase: N4T19_06170.
10. 2-trans-Dodecenoyl-CoA <=> (S)-3-Hydroxydodecanoyl-CoA. Reaction R04170.
11. (S)-3-Hydroxydodecanoyl-CoA <=> 3-Oxododecanoyl-CoA. (S)-3-Hydroxydodecanoyl-CoA + NAD+ <=> 3-Oxododecanoyl-CoA + NADH + H+ (R04741, EC 1.1.1.35). Catalysed by 3-hydroxyacyl-CoA dehydrogenase: N4T19_11110.
12. 3-Oxododecanoyl-CoA <=> Decanoyl-CoA + Acetyl-CoA. Decanoyl-CoA + Acetyl-CoA <=> CoA + 3-Oxododecanoyl-CoA (R04742, EC 2.3.1.16). Catalysed by acetyl-CoA acyltransferase: N4T19_01485.
13. Decanoyl-CoA <=> trans-Dec-2-enoyl-CoA. Decanoyl-CoA + FAD <=> trans-Dec-2-enoyl-CoA + FADH2 (R04754, EC 1.3.8.7). Catalysed by acyl-CoA dehydrogenase: N4T19_06170.
14. trans-Dec-2-enoyl-CoA <=> (S)-Hydroxydecanoyl-CoA. Reaction R04744.
15. (S)-Hydroxydecanoyl-CoA <=> 3-Oxodecanoyl-CoA. (S)-Hydroxydecanoyl-CoA + NAD+ <=> 3-Oxodecanoyl-CoA + NADH + H+ (R04743, EC 1.1.1.35). Catalysed by 3-hydroxyacyl-CoA dehydrogenase: N4T19_11110.
16. 3-Oxodecanoyl-CoA <=> Octanoyl-CoA + Acetyl-CoA. Octanoyl-CoA + Acetyl-CoA <=> CoA + 3-Oxodecanoyl-CoA (R03778, EC 2.3.1.16). Catalysed by acetyl-CoA acyltransferase: N4T19_01485.
17. Octanoyl-CoA <=> trans-Oct-2-enoyl-CoA. Octanoyl-CoA + FAD <=> trans-Oct-2-enoyl-CoA + FADH2 (R03777, EC 1.3.8.7). Catalysed by acyl-CoA dehydrogenase: N4T19_06170.
18. trans-Oct-2-enoyl-CoA <=> (S)-3-Hydroxyoctanoyl-CoA. Reaction R04746.
19. (S)-3-Hydroxyoctanoyl-CoA <=> 3-Oxooctanoyl-CoA. (S)-3-Hydroxyoctanoyl-CoA + NAD+ <=> 3-Oxooctanoyl-CoA + NADH + H+ (R04745, EC 1.1.1.35). Catalysed by 3-hydroxyacyl-CoA dehydrogenase: N4T19_11110.
20. 3-Oxooctanoyl-CoA <=> Hexanoyl-CoA + Acetyl-CoA. Hexanoyl-CoA + Acetyl-CoA <=> CoA + 3-Oxooctanoyl-CoA (R04747, EC 2.3.1.16). Catalysed by acetyl-CoA acyltransferase: N4T19_01485.
21. Hexanoyl-CoA <=> trans-Hex-2-enoyl-CoA. Hexanoyl-CoA + FAD <=> trans-Hex-2-enoyl-CoA + FADH2 (R04751, EC 1.3.8.7). Catalysed by acyl-CoA dehydrogenase: N4T19_06170.
22. trans-Hex-2-enoyl-CoA <=> (S)-Hydroxyhexanoyl-CoA. Reaction R04749.
23. (S)-Hydroxyhexanoyl-CoA <=> 3-Oxohexanoyl-CoA. (S)-Hydroxyhexanoyl-CoA + NAD+ <=> 3-Oxohexanoyl-CoA + NADH + H+ (R04748, EC 1.1.1.35). Catalysed by 3-hydroxyacyl-CoA dehydrogenase: N4T19_11110.
24. 3-Oxohexanoyl-CoA <=> Butanoyl-CoA + Acetyl-CoA. Acetyl-CoA + Butanoyl-CoA <=> CoA + 3-Oxohexanoyl-CoA (R01177, EC 2.3.1.16, 2.3.1.9). Catalysed by acetyl-CoA C-acetyltransferase: N4T19_02200; acetyl-CoA acyltransferase: N4T19_01485.
25. Butanoyl-CoA <=> Crotonoyl-CoA. Butanoyl-CoA + FAD <=> FADH2 + Crotonoyl-CoA (R01175, EC 1.3.8.7). Catalysed by acyl-CoA dehydrogenase: N4T19_06170.
26. Crotonoyl-CoA <=> (S)-3-Hydroxybutanoyl-CoA. Reaction R03026.
27. (S)-3-Hydroxybutanoyl-CoA <=> Acetoacetyl-CoA. (S)-3-Hydroxybutanoyl-CoA + NAD+ <=> Acetoacetyl-CoA + NADH + H+ (R01975, EC 1.1.1.35). Catalysed by 3-hydroxyacyl-CoA dehydrogenase: N4T19_11110.
28. Acetoacetyl-CoA <=> Acetyl-CoA. 2 Acetyl-CoA <=> CoA + Acetoacetyl-CoA (R00238, EC 2.3.1.16, 2.3.1.9). Catalysed by acetyl-CoA C-acetyltransferase: N4T19_02200; acetyl-CoA acyltransferase: N4T19_01485.

Valine/isoleucine biosynthesis, pyruvate => valine / 2-oxobutanoate => isoleucine (module M00019, complete in this genome)
1. Pyruvate <=> (S)-2-Acetolactate. (S)-2-Acetolactate + CO2 <=> 2 Pyruvate (R00226, EC 2.2.1.6). Catalysed by acetolactate synthase I/II/III large subunit: N4T19_00810; acetolactate synthase I/III small subunit: ilvN (N4T19_00815).
2. (S)-2-Acetolactate <=> 3-Hydroxy-3-methyl-2-oxobutanoic acid (R05071, EC 1.1.1.86). Catalysed by ketol-acid reductoisomerase: ilvC (N4T19_00820).
3. 3-Hydroxy-3-methyl-2-oxobutanoic acid => (R)-2,3-Dihydroxy-3-methylbutanoate. (R)-2,3-Dihydroxy-3-methylbutanoate + NADP+ <=> 3-Hydroxy-3-methyl-2-oxobutanoic acid + NADPH + H+ (R04440, EC 1.1.1.86). Catalysed by ketol-acid reductoisomerase: ilvC.
Alternative to steps 2-3: (S)-2-Acetolactate => (R)-2,3-Dihydroxy-3-methylbutanoate. (R)-2,3-Dihydroxy-3-methylbutanoate + NADP+ <=> (S)-2-Acetolactate + NADPH + H+ (R04439, EC 1.1.1.86). Catalysed by ketol-acid reductoisomerase: ilvC.
4. (R)-2,3-Dihydroxy-3-methylbutanoate <=> 3-Methyl-2-oxobutanoic acid. (R)-2,3-Dihydroxy-3-methylbutanoate <=> 3-Methyl-2-oxobutanoic acid + H2O (R04441, EC 4.2.1.9). Catalysed by dihydroxy-acid dehydratase: ilvD (N4T19_22650).
5. 3-Methyl-2-oxobutanoic acid <=> L-Valine. L-Valine + 2-Oxoglutarate <=> 3-Methyl-2-oxobutanoic acid + L-Glutamate (R01214, EC 2.6.1.42). Catalysed by branched-chain amino acid aminotransferase: N4T19_15740.
6. New starting compound: 2-Oxobutanoate <=> (S)-2-Aceto-2-hydroxybutanoate. Pyruvate + 2-Oxobutanoate <=> (S)-2-Aceto-2-hydroxybutanoate + CO2 (R08648, EC 2.2.1.6). Catalysed by acetolactate synthase I/II/III large subunit: N4T19_00810; acetolactate synthase I/III small subunit: ilvN.
7. (S)-2-Aceto-2-hydroxybutanoate <=> (R)-3-Hydroxy-3-methyl-2-oxopentanoate (R05069, EC 1.1.1.86). Catalysed by ketol-acid reductoisomerase: ilvC.
8. (R)-3-Hydroxy-3-methyl-2-oxopentanoate => (R)-2,3-Dihydroxy-3-methylpentanoate. (R)-2,3-Dihydroxy-3-methylpentanoate + NADP+ <=> (R)-3-Hydroxy-3-methyl-2-oxopentanoate + NADPH + H+ (R05068, EC 1.1.1.86). Catalysed by ketol-acid reductoisomerase: ilvC.
9. (R)-2,3-Dihydroxy-3-methylpentanoate <=> (S)-3-Methyl-2-oxopentanoic acid. (R)-2,3-Dihydroxy-3-methylpentanoate <=> (S)-3-Methyl-2-oxopentanoic acid + H2O (R05070, EC 4.2.1.9). Catalysed by dihydroxy-acid dehydratase: ilvD.
10. (S)-3-Methyl-2-oxopentanoic acid <=> L-Isoleucine. L-Isoleucine + 2-Oxoglutarate <=> (S)-3-Methyl-2-oxopentanoic acid + L-Glutamate (R02199, EC 2.6.1.42). Catalysed by branched-chain amino acid aminotransferase: N4T19_15740.

De novo purine biosynthesis, PRPP + glutamine => IMP (module M00048, complete in this genome)
1. 5-Phospho-alpha-D-ribose 1-diphosphate + L-Glutamine <=> 5-Phosphoribosylamine. 5-Phosphoribosylamine + Diphosphate + L-Glutamate <=> L-Glutamine + 5-Phospho-alpha-D-ribose 1-diphosphate + H2O (R01072, EC 2.4.2.14). Catalysed by amidophosphoribosyltransferase: purF (N4T19_06435).
2. 5-Phosphoribosylamine <=> 5'-Phosphoribosylglycinamide. ATP + 5-Phosphoribosylamine + Glycine <=> ADP + Orthophosphate + 5'-Phosphoribosylglycinamide (R04144, EC 6.3.4.13). Catalysed by phosphoribosylamine---glycine ligase: purD (N4T19_04160).
3. 5'-Phosphoribosylglycinamide <=> 5'-Phosphoribosyl-N-formylglycinamide. 10-Formyltetrahydrofolate + 5'-Phosphoribosylglycinamide <=> Tetrahydrofolate + 5'-Phosphoribosyl-N-formylglycinamide (R04325, EC 2.1.2.2). Catalysed by phosphoribosylglycinamide formyltransferase 1: purN (N4T19_11230).
4. 5'-Phosphoribosyl-N-formylglycinamide <=> 2-(Formamido)-N1-(5'-phosphoribosyl)acetamidine. ATP + 5'-Phosphoribosyl-N-formylglycinamide + L-Glutamine + H2O <=> ADP + Orthophosphate + 2-(Formamido)-N1-(5'-phosphoribosyl)acetamidine + L-Glutamate (R04463, EC 6.3.5.3). Catalysed by phosphoribosylformylglycinamidine synthase: purL (N4T19_00900).
5. 2-(Formamido)-N1-(5'-phosphoribosyl)acetamidine <=> Aminoimidazole ribotide. ATP + 2-(Formamido)-N1-(5'-phosphoribosyl)acetamidine <=> ADP + Orthophosphate + Aminoimidazole ribotide (R04208, EC 6.3.3.1). Catalysed by phosphoribosylformylglycinamidine cyclo-ligase: purM (N4T19_22830).
6. Aminoimidazole ribotide <=> 5-Carboxyamino-1-(5-phospho-D-ribosyl)imidazole. Reaction R07404.
7. 5-Carboxyamino-1-(5-phospho-D-ribosyl)imidazole <=> 1-(5-Phospho-D-ribosyl)-5-amino-4-imidazolecarboxylate (R07405, EC 5.4.99.18). Catalysed by 5-(carboxyamino)imidazole ribonucleotide mutase: purE (N4T19_18505).
8. 1-(5-Phospho-D-ribosyl)-5-amino-4-imidazolecarboxylate <=> 1-(5'-Phosphoribosyl)-5-amino-4-(N-succinocarboxamide)-imidazole. Reaction R04591.
9. 1-(5'-Phosphoribosyl)-5-amino-4-(N-succinocarboxamide)-imidazole <=> 1-(5'-Phosphoribosyl)-5-amino-4-imidazolecarboxamide. 1-(5'-Phosphoribosyl)-5-amino-4-(N-succinocarboxamide)-imidazole <=> Fumarate + 1-(5'-Phosphoribosyl)-5-amino-4-imidazolecarboxamide (R04559, EC 4.3.2.2). Catalysed by adenylosuccinate lyase: purB (N4T19_18010).
10. 1-(5'-Phosphoribosyl)-5-amino-4-imidazolecarboxamide <=> 1-(5'-Phosphoribosyl)-5-formamido-4-imidazolecarboxamide. 10-Formyltetrahydrofolate + 1-(5'-Phosphoribosyl)-5-amino-4-imidazolecarboxamide <=> Tetrahydrofolate + 1-(5'-Phosphoribosyl)-5-formamido-4-imidazolecarboxamide (R04560, EC 2.1.2.3). Catalysed by phosphoribosylaminoimidazolecarboxamide formyltransferase / IMP cyclohydrolase: purH (N4T19_20925).
11. 1-(5'-Phosphoribosyl)-5-formamido-4-imidazolecarboxamide <=> IMP. IMP + H2O <=> 1-(5'-Phosphoribosyl)-5-formamido-4-imidazolecarboxamide (R01127, EC 3.5.4.10). Catalysed by phosphoribosylaminoimidazolecarboxamide formyltransferase / IMP cyclohydrolase: purH.

Heme biosynthesis, plants and bacteria, glutamate => heme (module M00121, complete in this genome)
1. L-Glutamate <=> L-Glutamyl-tRNA(Glu). tRNA(Glu) + L-Glutamate + ATP <=> L-Glutamyl-tRNA(Glu) + Diphosphate + AMP (R05578, EC 6.1.1.17). Catalysed by glutamyl-tRNA synthetase: gltX (N4T19_06425).
2. L-Glutamyl-tRNA(Glu) <=> (S)-4-Amino-5-oxopentanoate. L-Glutamyl-tRNA(Glu) + NADPH + H+ <=> (S)-4-Amino-5-oxopentanoate + tRNA(Glu) + NADP+ (R04109, EC 1.2.1.70). Catalysed by glutamyl-tRNA reductase: hemA (N4T19_11625).
3. (S)-4-Amino-5-oxopentanoate <=> 5-Aminolevulinate. 5-Aminolevulinate <=> (S)-4-Amino-5-oxopentanoate (R02272, EC 5.4.3.8). Catalysed by glutamate-1-semialdehyde 2,1-aminomutase: hemL (N4T19_20940).
4. 5-Aminolevulinate <=> Porphobilinogen. 2 5-Aminolevulinate <=> Porphobilinogen + 2 H2O (R00036, EC 4.2.1.24). Catalysed by porphobilinogen synthase: hemB (N4T19_14900).
5. Porphobilinogen <=> Hydroxymethylbilane. 4 Porphobilinogen + H2O <=> Hydroxymethylbilane + 4 Ammonia (R00084, EC 2.5.1.61). Catalysed by hydroxymethylbilane synthase: hemC (N4T19_08515).
6. Hydroxymethylbilane <=> Uroporphyrinogen III. Reaction R03165.
7. Uroporphyrinogen III <=> Coproporphyrinogen III. Uroporphyrinogen III <=> Coproporphyrinogen III + 4 CO2 (R03197, EC 4.1.1.37). Catalysed by uroporphyrinogen decarboxylase: hemE (N4T19_19495).
8. Coproporphyrinogen III <=> Protoporphyrinogen IX. Coproporphyrinogen III + Oxygen <=> Protoporphyrinogen IX + 2 CO2 + 2 H2O (R03220, EC 1.3.3.3). Catalysed by coproporphyrinogen III oxidase: hemF (N4T19_04165). Alternatively: Coproporphyrinogen III + 2 S-Adenosyl-L-methionine <=> Protoporphyrinogen IX + 2 CO2 + 2 L-Methionine + 2 5'-Deoxyadenosine (R06895, EC 1.3.98.3). Catalysed by oxygen-independent coproporphyrinogen III oxidase: hemN (N4T19_09475).
9. Protoporphyrinogen IX <=> Protoporphyrin. Reaction R03222 or R09489 or R12605.
10. Protoporphyrin <=> Heme. Protoporphyrin + Fe2+ <=> Heme + 2 H+ (R00310, EC 4.98.1.1). Catalysed by protoporphyrin/coproporphyrin ferrochelatase: hemH (N4T19_22105).

Lysine biosynthesis, succinyl-DAP pathway, aspartate => lysine (module M00016, complete in this genome)
1. L-Aspartate <=> 4-Phospho-L-aspartate. Reaction R00480.
2. 4-Phospho-L-aspartate <=> L-Aspartate 4-semialdehyde. L-Aspartate 4-semialdehyde + Orthophosphate + NADP+ <=> 4-Phospho-L-aspartate + NADPH + H+ (R02291, EC 1.2.1.11). Catalysed by aspartate-semialdehyde dehydrogenase: asd (N4T19_21790).
3. L-Aspartate 4-semialdehyde <=> (2S,4S)-4-Hydroxy-2,3,4,5-tetrahydrodipicolinate. Reaction R10147.
4. (2S,4S)-4-Hydroxy-2,3,4,5-tetrahydrodipicolinate <=> 2,3,4,5-Tetrahydrodipicolinate. 2,3,4,5-Tetrahydrodipicolinate + NAD+ + H2O <=> (2S,4S)-4-Hydroxy-2,3,4,5-tetrahydrodipicolinate + NADH + H+ (R04198, EC 1.17.1.8). Catalysed by 4-hydroxy-tetrahydrodipicolinate reductase: dapB (N4T19_14205). Alternatively: 2,3,4,5-Tetrahydrodipicolinate + NADP+ + H2O <=> (2S,4S)-4-Hydroxy-2,3,4,5-tetrahydrodipicolinate + NADPH + H+ (R04199, EC 1.17.1.8). Catalysed by 4-hydroxy-tetrahydrodipicolinate reductase: dapB.
5. 2,3,4,5-Tetrahydrodipicolinate <=> N-Succinyl-2-L-amino-6-oxoheptanedioate. Succinyl-CoA + 2,3,4,5-Tetrahydrodipicolinate + H2O <=> CoA + N-Succinyl-2-L-amino-6-oxoheptanedioate (R04365, EC 2.3.1.117). Catalysed by 2,3,4,5-tetrahydropyridine-2,6-dicarboxylate N-succinyltransferase: dapD (N4T19_03830).
6. N-Succinyl-2-L-amino-6-oxoheptanedioate <=> N-Succinyl-LL-2,6-diaminoheptanedioate. N-Succinyl-LL-2,6-diaminoheptanedioate + 2-Oxoglutarate <=> N-Succinyl-2-L-amino-6-oxoheptanedioate + L-Glutamate (R04475, EC 2.6.1.17). Catalysed by N-succinyldiaminopimelate aminotransferase: dapC (N4T19_03835).
7. N-Succinyl-LL-2,6-diaminoheptanedioate <=> LL-2,6-Diaminoheptanedioate. N-Succinyl-LL-2,6-diaminoheptanedioate + H2O <=> Succinate + LL-2,6-Diaminoheptanedioate (R02734, EC 3.5.1.18). Catalysed by succinyl-diaminopimelate desuccinylase: dapE (N4T19_03820).
8. LL-2,6-Diaminoheptanedioate <=> meso-2,6-Diaminoheptanedioate (R02735, EC 5.1.1.7). Catalysed by diaminopimelate epimerase: dapF (N4T19_12535).
9. meso-2,6-Diaminoheptanedioate <=> L-Lysine. meso-2,6-Diaminoheptanedioate <=> L-Lysine + CO2 (R00451, EC 4.1.1.20). Catalysed by diaminopimelate decarboxylase: lysA (N4T19_21470).

Methylcitrate cycle (module M00982, complete in this genome)
1. Oxaloacetate + Propanoyl-CoA <=> 2-Methylcitrate. 2-Methylcitrate + CoA <=> Propanoyl-CoA + Oxaloacetate + H2O (R00931, EC 2.3.3.5). Catalysed by 2-methylcitrate synthase: prpC (N4T19_01845).
2. 2-Methylcitrate <=> 2-Methyl-trans-aconitate. 2-Methylcitrate <=> 2-Methyl-trans-aconitate + H2O (R11263, EC 4.2.1.117). Catalysed by 2-methylcitrate dehydratase (2-methyl-trans-aconitate forming): acnD (N4T19_01850).
3. 2-Methyl-trans-aconitate <=> (Z)-But-2-ene-1,2,3-tricarboxylate (R11264, EC 5.3.3.-). Catalysed by 2-methylaconitate isomerase: prpF (N4T19_01855).
4. (Z)-But-2-ene-1,2,3-tricarboxylate <=> (2S,3R)-3-Hydroxybutane-1,2,3-tricarboxylate. (2S,3R)-3-Hydroxybutane-1,2,3-tricarboxylate <=> (Z)-But-2-ene-1,2,3-tricarboxylate + H2O (R04425, EC 4.2.1.99). Catalysed by aconitate hydratase 2 / 2-methylisocitrate dehydratase: acnB (N4T19_00265).
5. (2S,3R)-3-Hydroxybutane-1,2,3-tricarboxylate <=> Succinate. (2S,3R)-3-Hydroxybutane-1,2,3-tricarboxylate <=> Pyruvate + Succinate (R00409, EC 4.1.3.30). Catalysed by isocitrate/methylisocitrate lyase: aceA (N4T19_06480).
6. Succinate <=> Fumarate. Quinone + Succinate <=> Hydroquinone + Fumarate (R02164, EC 1.3.5.1). Catalysed by succinate dehydrogenase flavoprotein subunit: sdhA (N4T19_00225); succinate dehydrogenase cytochrome b subunit: sdhC (N4T19_00235); succinate dehydrogenase membrane anchor subunit: sdhD (N4T19_00230).
7. Fumarate <=> (S)-Malate. (S)-Malate <=> Fumarate + H2O (R01082, EC 4.2.1.2). Catalysed by fumarate hydratase, class II: fumC (N4T19_09605).
8. (S)-Malate <=> Oxaloacetate. (S)-Malate + Quinone <=> Oxaloacetate + Hydroquinone (R00361, EC 1.1.5.4). Catalysed by malate dehydrogenase (quinone): mqo (N4T19_11170).

Histidine biosynthesis, PRPP => histidine (module M00026, complete in this genome)
1. 5-Phospho-alpha-D-ribose 1-diphosphate <=> 1-(5-Phospho-D-ribosyl)-ATP. 1-(5-Phospho-D-ribosyl)-ATP + Diphosphate <=> ATP + 5-Phospho-alpha-D-ribose 1-diphosphate (R01071, EC 2.4.2.17). Catalysed by ATP phosphoribosyltransferase: hisG (N4T19_11905).
2. 1-(5-Phospho-D-ribosyl)-ATP <=> Phosphoribosyl-AMP. 1-(5-Phospho-D-ribosyl)-ATP + H2O <=> Phosphoribosyl-AMP + Diphosphate (R04035, EC 3.6.1.31). Catalysed by phosphoribosyl-ATP pyrophosphohydrolase: N4T19_11835.
3. Phosphoribosyl-AMP <=> 5-(5-Phospho-D-ribosylaminoformimino)-1-(5-phosphoribosyl)-imidazole-4-carboxamide. Phosphoribosyl-AMP + H2O <=> 5-(5-Phospho-D-ribosylaminoformimino)-1-(5-phosphoribosyl)-imidazole-4-carboxamide (R04037, EC 3.5.4.19). Catalysed by phosphoribosyl-AMP cyclohydrolase: hisI (N4T19_11840).
4. 5-(5-Phospho-D-ribosylaminoformimino)-1-(5-phosphoribosyl)-imidazole-4-carboxamide <=> N-(5'-Phospho-D-1'-ribulosylformimino)-5-amino-1-(5''-phospho-D-ribosyl)-4-imidazolecarboxamide (R04640, EC 5.3.1.16). Catalysed by phosphoribosylformimino-5-aminoimidazole carboxamide ribotide isomerase: hisA (N4T19_11860).
5. N-(5'-Phospho-D-1'-ribulosylformimino)-5-amino-1-(5''-phospho-D-ribosyl)-4-imidazolecarboxamide <=> D-erythro-1-(Imidazol-4-yl)glycerol 3-phosphate. N-(5'-Phospho-D-1'-ribulosylformimino)-5-amino-1-(5''-phospho-D-ribosyl)-4-imidazolecarboxamide + L-Glutamine <=> D-erythro-1-(Imidazol-4-yl)glycerol 3-phosphate + 1-(5'-Phosphoribosyl)-5-amino-4-imidazolecarboxamide + L-Glutamate (R04558, EC 4.3.2.10). Catalysed by imidazole glycerol-phosphate synthase subunit HisF: hisF (N4T19_11850); imidazole glycerol-phosphate synthase subunit HisH: hisH (N4T19_11865).
6. D-erythro-1-(Imidazol-4-yl)glycerol 3-phosphate <=> 3-(Imidazol-4-yl)-2-oxopropyl phosphate. Reaction R03457.
7. 3-(Imidazol-4-yl)-2-oxopropyl phosphate <=> L-Histidinol phosphate. Reaction R03243.
8. L-Histidinol phosphate <=> L-Histidinol. Reaction R03013.
9. L-Histidinol <=> L-Histidinal. L-Histidinol + NAD+ <=> L-Histidinal + NADH + H+ (R03012, EC 1.1.1.23). Catalysed by histidinol dehydrogenase: hisD (N4T19_11900).
10. L-Histidinal <=> L-Histidine. L-Histidinal + H2O + NAD+ <=> L-Histidine + NADH + H+ (R01163, EC 1.1.1.23). Catalysed by histidinol dehydrogenase: hisD.

UDP-MurNAc biosynthesis, Fru-6P => UDP-MurNAc (module M00995, complete in this genome)
1. D-Fructose 6-phosphate <=> D-Glucosamine 6-phosphate. L-Glutamine + D-Fructose 6-phosphate <=> L-Glutamate + D-Glucosamine 6-phosphate (R00768, EC 2.6.1.16). Catalysed by glutamine---fructose-6-phosphate transaminase (isomerizing): glmS (N4T19_19975).
2. D-Glucosamine 6-phosphate <=> alpha-D-Glucosamine 1-phosphate. alpha-D-Glucosamine 1-phosphate <=> D-Glucosamine 6-phosphate (R02060, EC 5.4.2.10). Catalysed by phosphoglucosamine mutase: glmM (N4T19_06805), glmM (N4T19_17020).
3. alpha-D-Glucosamine 1-phosphate <=> N-Acetyl-alpha-D-glucosamine 1-phosphate. Acetyl-CoA + alpha-D-Glucosamine 1-phosphate <=> CoA + N-Acetyl-alpha-D-glucosamine 1-phosphate (R05332, EC 2.3.1.157). Catalysed by bifunctional UDP-N-acetylglucosamine pyrophosphorylase / glucosamine-1-phosphate N-acetyltransferase: glmU (N4T19_19960).
4. N-Acetyl-alpha-D-glucosamine 1-phosphate <=> UDP-N-acetyl-alpha-D-glucosamine. UTP + N-Acetyl-alpha-D-glucosamine 1-phosphate <=> Diphosphate + UDP-N-acetyl-alpha-D-glucosamine (R00416, EC 2.7.7.23). Catalysed by bifunctional UDP-N-acetylglucosamine pyrophosphorylase / glucosamine-1-phosphate N-acetyltransferase: glmU.
5. UDP-N-acetyl-alpha-D-glucosamine <=> UDP-N-acetyl-3-(1-carboxyvinyl)-D-glucosamine. Reaction R00660.
6. UDP-N-acetyl-3-(1-carboxyvinyl)-D-glucosamine <=> UDP-N-acetylmuramate. UDP-N-acetylmuramate + NAD+ <=> UDP-N-acetyl-3-(1-carboxyvinyl)-D-glucosamine + NADH + H+ (R03191, EC 1.3.1.98). Catalysed by UDP-N-acetylmuramate dehydrogenase: murB (N4T19_02765). Alternatively: UDP-N-acetylmuramate + NADP+ <=> UDP-N-acetyl-3-(1-carboxyvinyl)-D-glucosamine + NADPH + H+ (R03192, EC 1.3.1.98). Catalysed by UDP-N-acetylmuramate dehydrogenase: murB.
